Pentose and glucuronate interconversions in Escherichia coli P0299917 4
Subsystem of AGORA2 Escherichia coli P0299917 4, a genome-scale metabolic model of Escherichia coli P0299917 4, version 2.01. It holds 16 reactions and 15 genes.

- D-ribulose 5-phosphate(2-) ⇌ D-Arabinose 5-phosphate in the cytosol. arabinose-5-phosphate isomerase (EC 5.3.1.13), encoded by ECP02999174_RS18415.
- D-Altronate → 2-Dehydro-3-deoxy-D-gluconate + H2O in the cytosol. altronate hydrolase (EC 4.2.1.7), encoded by ECP02999174_RS17850.
- 2-Dehydro-3-deoxy-D-gluconate + ATP → 2-Dehydro-3-deoxy-D-gluconate 6-phosphate + ADP + H+ in the cytosol. 2-dehydro-3-deoxygluconokinase (EC 2.7.1.178, 2.7.1.45), encoded by ECP02999174_RS20190.
- L-arabinose ⇌ L-Ribulose in the cytosol. L-arabinose isomerase (EC 5.3.1.4), encoded by ECP02999174_RS00290.
- D-glucuronate ⇌ D-Fructuronate in the cytosol. glucuronate isomerase (D-glucuronate) (EC 5.3.1.12), encoded by ECP02999174_RS17855.
- D-Mannonate + NAD+ ⇌ D-Fructuronate + H+ + NADH in the cytosol. Mannonate oxidoreductase (EC 1.1.1.57), encoded by ECP02999174_RS08860 or ECP02999174_RS24955.
- D-Galacturonate ⇌ D-Tagaturonate in the cytosol. glucuronate isomerase (D-galacturonate) (EC 5.3.1.12), encoded by ECP02999174_RS17855.
- D-Altronate + NAD+ ⇌ H+ + NADH + D-Tagaturonate in the cytosol. tagaturonate reductase (EC 1.1.1.58), encoded by ECP02999174_RS08705.
- 3-keto-L-gulonate-6-phosphate + H+ → CO2 + L-Xylulose 5-phosphate in the cytosol. 3-keto-L-gulonate 6-phosphate decarboxylase (EC 4.1.1.85), encoded by ECP02999174_RS23925.
- L-Ribulose 5-phosphate ⇌ L-Xylulose 5-phosphate in the cytosol. L-ribulose-5-phosphate 3-epimerase (EC 5.1.3.22, 5.-.-.-), encoded by 1116050.3.3805_38.peg.
- D-Mannonate → 2-Dehydro-3-deoxy-D-gluconate + H2O in the cytosol. D-mannonate hydrolyase (EC 4.2.1.8), encoded by ECP02999174_RS24950.
- L-Ribulose 5-phosphate ⇌ D-xylulose 5-phosphate(2-) in the cytosol. L-ribulose-phosphate 4-epimerase (EC 5.1.3.4), encoded by ECP02999174_RS00285.
- ATP + L-xylulose ⇌ ADP + H+ + L-Xylulose 1-phosphate in the cytosol. Rhamnulokinase (EC 2.7.1.5), encoded by ECP02999174_RS22370.
- aldehydo-D-xylose ⇌ D-xylulose in the cytosol. xylose isomerase (EC 5.3.1.5), encoded by ECP02999174_RS20410.
- 3-dehydro-L-gulonate + NADP+ ⇌ (4R,5S)-4,5,6-trihydroxy-2,3-dioxohexanoate + H+ + NADPH in the cytosol. 3-Dehydro-L-gulonate:NAD+ 2-oxidoreductase (EC 1.1.1.130), encoded by ECP02999174_RS20465.
- (4R,5S)-4,5,6-trihydroxy-2,3-dioxohexanoate + H+ + NADH → 3-dehydro-L-gulonate + NAD+ in the cytosol. 2,3 dioxo-L-gulonate reductase (EC 1.1.1.-), encoded by ECP02999174_RS20465.